A KEGG organism pathway
Organism: Leptospira biflexa serovar Patoc Patoc 1 (Ames) (Prokaryotes > Bacteria > Spirochaetota > Leptospira)
Genes are placed on KEGG's reference pathway by orthology. The organism may not use every step.

Genes
- LBF_0461: Host factor I related protein [K03666]
- trpE (LBF_0030): Anthranilate synthase (component I) [K01657; EC 4.1.3.27]
- trpG (LBF_0031): Anthranilate synthase (component II) [K01658; EC 4.1.3.27]
- trpG-1 (LBF_0058): Anthranilate synthase (component II) [K01658; EC 4.1.3.27]
- aroG (LBF_0263): 3-deoxy-7-phosphoheptulonate synthase [K01626; EC 2.5.1.54]
- LBF_2572: Periplasmic protein of an ABC transporter complex [K02055]
- LBF_2569: Permease component of an ABC transporter complex [K02053]
- LBF_2570: Permease component of an ABC transporter complex [K02054]
- LBF_2571: ATP-binding protein of an ABC transporter complex [K02052]
- LBF_1053: Zn-dependent hydrolase lipoprotein [K13075; EC 3.1.1.81]
- LBF_0107: Long-chain-fatty-acid--CoA ligase [K01897; EC 6.2.1.3]
- fadD (LBF_0326): Long-chain-fatty-acid--CoA ligase [K01897; EC 6.2.1.3]
- LBF_1070: Long-chain-fatty-acid--CoA ligase [K01897; EC 6.2.1.3]
- LBF_1590: Long-chain-fatty-acid--CoA ligase [K01897; EC 6.2.1.3]
- LBF_1824: Long-chain-fatty-acid--CoA ligase [K01897; EC 6.2.1.3]
- LBF_2835: Long-chain-fatty-acid--CoA ligase [K01897; EC 6.2.1.3]
- LBF_0600: Cyclic nucleotide binding protein [K10914]
- LBF_1108: cAMP-binding protein, regulatory protein [K10914]
- LBF_1384: cAMP-binding protein, regulatory protein [K10914]
- ribD (LBF_1349): Pyrimidine deaminase, riboflavin biosynthesis [K11752; EC 3.5.4.26, 1.1.1.193]
- LBF_3276: TolC related protein [K18139]
- LBF_0817: Substrate binding protein of an ABC transporter complex [K02035]
- LBF_2739: Permease component of an ABC transporter complex [K02033]
- LBF_2738: Permease component of an ABC transporter complex [K02034]
- LBF_0319: ATP-binding protein of an ABC transporter complex [K02031]
- LBF_1572: ATP-binding protein of an ABC transporter complex [K02031]
- yidC (LBF_0283): Preprotein translocase, YidC subunit [K03217]
- secE (LBF_1926): Preprotein translocase, SecE subunit [K03073]
- secG (LBF_2029): Preprotein translocase, SecG subunit [K03075]
- secY (LBF_1893): Preprotein translocase, SecY subunit [K03076]
- yajC (LBF_1345): Preprotein translocase, YajC subunit [K03210]
- secA (LBF_2759): Preprotein translocase, SecA subunit [K03070; EC 7.4.2.8]

The pathway described above: Quorum sensing - Leptospira biflexa serovar Patoc Patoc 1 (Ames)
KEGG pathway lbf02024
Class: Cellular Processes > Cellular community - prokaryotes
